A KEGG organism pathway
Organism: Bacillus sp. X1(2014) (Prokaryotes > Bacteria > Bacilli > Bacillus)
Derived from the reference map by orthology, which does not show that the pathway is active here.

## Reactions
  2-Hydroxy-2,4-pentadienoate => 4-Hydroxy-2-oxopentanoate. 2-Hydroxy-2,4-pentadienoate + H2O <=> 4-Hydroxy-2-oxopentanoate (R02601, EC 4.2.1.80). Catalysed by 2-keto-4-pentenoate hydratase: HW35_13040.
  4-Hydroxy-2-oxopentanoate => Acetaldehyde. Acetaldehyde + Pyruvate <=> 4-Hydroxy-2-oxopentanoate (R00750, EC 4.1.3.39). Catalysed by 4-hydroxy 2-oxovalerate aldolase: HW35_13090.
  Acetaldehyde <=> Acetyl-CoA. Acetaldehyde + CoA + NAD+ <=> Acetyl-CoA + NADH + H+ (R00228, EC 1.2.1.10). Catalysed by acetaldehyde dehydrogenase: HW35_13085.
  2-(1,2-Epoxy-1,2-dihydrophenyl)acetyl-CoA <=> 2-Oxepin-2(3H)-ylideneacetyl-CoA (R09837, EC 5.3.3.18). Catalysed by 2-(1,2-epoxy-1,2-dihydrophenyl)acetyl-CoA isomerase: HW35_14860.
  3-Oxo-5,6-dehydrosuberyl-CoA => 5-Carboxy-2-pentenoyl-CoA. 3-Oxo-5,6-dehydrosuberyl-CoA + CoA <=> 5-Carboxy-2-pentenoyl-CoA + Acetyl-CoA (R09839, EC 2.3.1.223). Catalysed by 2-(1,2-epoxy-1,2-dihydrophenyl)acetyl-CoA isomerase: HW35_14860.
  (3S)-3-Hydroxyadipyl-CoA => 3-Oxoadipyl-CoA. (3S)-3-Hydroxyadipyl-CoA + NAD+ <=> 3-Oxoadipyl-CoA + NADH + H+ (R06941, EC 1.1.1.157). Catalysed by 3-hydroxybutyryl-CoA dehydrogenase: HW35_09280.
  Phenylpyruvate <=> L-Phenylalanine. L-Phenylalanine + 2-Oxoglutarate <=> Phenylpyruvate + L-Glutamate (R00694, EC 2.6.1.1, 2.6.1.9). Catalysed by aspartate aminotransferase: HW35_03185; histidinol-phosphate aminotransferase: HW35_03325.
  D-Phenylalanine <=> Phenylpyruvate. D-Phenylalanine + 2-Oxoglutarate <=> Phenylpyruvate + D-Glutamate (R01582, EC 2.6.1.21). Catalysed by D-alanine transaminase: HW35_06040.
  L-Phenylalanine => 2-Phenylacetamide. L-Phenylalanine + Oxygen <=> 2-Phenylacetamide + CO2 (R00698, EC 1.11.1.21). Catalysed by catalase-peroxidase: HW35_17305.

This pathway is Phenylalanine metabolism - Bacillus sp. X1(2014).
KEGG pathway gst00360
Class: Metabolism > Amino acid metabolism
